Cysteine and methionine metabolism in an organism or community that the file does not name
Subsystem of AAA041L13 (celawson87/reverseEcology), a genome-scale metabolic model of an organism or community that the file does not name. It holds 11 reactions and 13 genes.
The model file names no subsystems; reactions are grouped by the subsystem or pathway that their identifiers have in BiGG, VMH, KEGG or MetaCyc, so a group may be only a fragment of its pathway.

- Acetyl-CoA + L-Serine → CoA + O-Acetyl-L-serine in the cytosol. serine O-acetyltransferase (EC 2.3.1.30), encoded by AAA041L13_CDS_1668.
- H2S + O-Acetyl-L-serine → Acetate + H+ + L-Cysteine in the cytosol. O3-Acetyl-L-serine acetate-lyase (adding hydrogen sulfide) (EC 2.5.1.47, 2.5.1.65), encoded by AAA041L13_CDS_1716 or AAA041L13_CDS_1667.
- L-Cysteine + O-Acetyl-L-homoserine ⇌ Acetate + H+ + Cystathionine in the cytosol. O-Acetyl-L-homoserine succinate-lyase (adding cysteine) (EC 2.5.1.48), encoded by AAA041L13_CDS_1527.
- Acetyl-CoA + L-Homoserine → CoA + O-Acetyl-L-homoserine in the cytosol. Acetyl-CoA:L-homoserine O-acetyltransferase (EC 2.3.1.31), encoded by AAA041L13_CDS_2234.
- H2S2O3 + O-Acetyl-L-homoserine + trdrd → Acetate + Sulfite + Homocysteine + trdox in the cytosol. O-Acetyl-L-homoserine acetate-lyase (adding methanethiol), encoded by AAA041L13_CDS_2233 or AAA041L13_CDS_2300.
- Homocysteine + 5-Methyltetrahydrofolate ⇌ L-Methionine + Tetrahydrofolate in the cytosol. 5-Methyltetrahydrofolate:L-homocysteine S-methyltransferase (EC 2.1.1.13), encoded by AAA041L13_CDS_2012 or AAA041L13_CDS_1453 or AAA041L13_CDS_2009.
- H2O + ATP + L-Methionine → Phosphate + PPi + S-Adenosyl-L-methionine in the cytosol. ATP:L-methione S-adenosyltransferase (EC 2.5.1.6), encoded by AAA041L13_CDS_1884.
- H2O + S-Adenosyl-homocysteine ⇌ Homocysteine + Adenosine in the cytosol. S-Adenosyl-L-homocysteine hydrolase (EC 3.3.1.1), encoded by AAA041L13_CDS_1098 or AAA041L13_CDS_2839.
- H2S + O-Acetyl-L-homoserine → Acetate + H+ + Homocysteine in the cytosol. O-Acetyl-L-homoserine acetate-lyase (adding methanethiol) (EC 2.5.1.49, 4.2.99.10), encoded by AAA041L13_CDS_2233 or AAA041L13_CDS_2300.
- H2O + O-Succinyl-L-homoserine → NH3 + Succinate + H+ + 2-Oxobutyrate in the cytosol. O-Succinyl-L-homoserine succinate-lyase (adding cysteine) (EC 2.5.1.48, 4.3.1.-), encoded by AAA041L13_CDS_1527.
- H2S + O-Succinyl-L-homoserine → Succinate + H+ + Homocysteine in the cytosol. O-Succinyl-L-homoserine succinate-lyase (adding cysteine) (EC 2.5.1.-, 2.5.1.48), encoded by AAA041L13_CDS_2233 or AAA041L13_CDS_2300.

Genes: AAA041L13_CDS_2233, AAA041L13_CDS_2300, AAA041L13_CDS_1527, AAA041L13_CDS_1716, AAA041L13_CDS_1667, AAA041L13_CDS_2012, AAA041L13_CDS_1453, AAA041L13_CDS_2009, AAA041L13_CDS_1668, AAA041L13_CDS_2234, AAA041L13_CDS_1884, AAA041L13_CDS_1098, AAA041L13_CDS_2839